A KEGG organism pathway
Organism: Pseudomonas coronafaciens pv. oryzae (Prokaryotes > Bacteria > other Gammaproteobacteria > Pseudomonas)
Derived from the reference map by orthology, which does not show that the pathway is active here.

Reaction sequence 1:
1. D-Fructose 6-phosphate => D-Glucosamine 6-phosphate. L-Glutamine + D-Fructose 6-phosphate <=> L-Glutamate + D-Glucosamine 6-phosphate (R00768, EC 2.6.1.16). Catalysed by glutamine---fructose-6-phosphate transaminase (isomerizing): glmS (POR16_25305).
2. D-Glucosamine 6-phosphate => alpha-D-Glucosamine 1-phosphate. alpha-D-Glucosamine 1-phosphate <=> D-Glucosamine 6-phosphate (R02060, EC 5.4.2.10). Catalysed by phosphoglucosamine mutase: glmM (POR16_04425).
3. alpha-D-Glucosamine 1-phosphate => N-Acetyl-alpha-D-glucosamine 1-phosphate. Acetyl-CoA + alpha-D-Glucosamine 1-phosphate <=> CoA + N-Acetyl-alpha-D-glucosamine 1-phosphate (R05332, EC 2.3.1.157). Catalysed by bifunctional UDP-N-acetylglucosamine pyrophosphorylase / glucosamine-1-phosphate N-acetyltransferase: glmU (POR16_25315).
4. N-Acetyl-alpha-D-glucosamine 1-phosphate => UDP-N-acetyl-alpha-D-glucosamine. UTP + N-Acetyl-alpha-D-glucosamine 1-phosphate <=> Diphosphate + UDP-N-acetyl-alpha-D-glucosamine (R00416, EC 2.7.7.23). Catalysed by bifunctional UDP-N-acetylglucosamine pyrophosphorylase / glucosamine-1-phosphate N-acetyltransferase: glmU.
5. UDP-N-acetyl-alpha-D-glucosamine => UDP-N-acetyl-3-(1-carboxyvinyl)-D-glucosamine. Phosphoenolpyruvate + UDP-N-acetyl-alpha-D-glucosamine <=> UDP-N-acetyl-3-(1-carboxyvinyl)-D-glucosamine + Orthophosphate (R00660, EC 2.5.1.7). Catalysed by UDP-N-acetylglucosamine 1-carboxyvinyltransferase: murA (POR16_04685).
6. UDP-N-acetyl-3-(1-carboxyvinyl)-D-glucosamine => UDP-N-acetylmuramate. UDP-N-acetylmuramate + NAD+ <=> UDP-N-acetyl-3-(1-carboxyvinyl)-D-glucosamine + NADH + H+ (R03191, EC 1.3.1.98). Catalysed by UDP-N-acetylmuramate dehydrogenase: murB (POR16_16585). Alternatively: UDP-N-acetylmuramate + NADP+ <=> UDP-N-acetyl-3-(1-carboxyvinyl)-D-glucosamine + NADPH + H+ (R03192, EC 1.3.1.98). Catalysed by UDP-N-acetylmuramate dehydrogenase: murB.

Reaction sequence 2:
1. D-Ribulose 5-phosphate => D-Arabinose 5-phosphate. D-Arabinose 5-phosphate <=> D-Ribulose 5-phosphate (R01530, EC 5.3.1.13). Catalysed by arabinose-5-phosphate isomerase: POR16_04650.
2. D-Arabinose 5-phosphate => 3-Deoxy-D-manno-octulosonate 8-phosphate. 3-Deoxy-D-manno-octulosonate 8-phosphate + Orthophosphate <=> Phosphoenolpyruvate + D-Arabinose 5-phosphate + H2O (R03254, EC 2.5.1.55). Catalysed by 2-dehydro-3-deoxyphosphooctonate aldolase (KDO 8-P synthase): kdsA (POR16_17420).
3. 3-Deoxy-D-manno-octulosonate 8-phosphate => 3-Deoxy-D-manno-octulosonate. 3-Deoxy-D-manno-octulosonate 8-phosphate + H2O <=> 3-Deoxy-D-manno-octulosonate + Orthophosphate (R03350, EC 3.1.3.45). Catalysed by 3-deoxy-D-manno-octulosonate 8-phosphate phosphatase (KDO 8-P phosphatase): POR16_04645.
4. 3-Deoxy-D-manno-octulosonate => CMP-3-deoxy-D-manno-octulosonate. CTP + 3-Deoxy-D-manno-octulosonate <=> Diphosphate + CMP-3-deoxy-D-manno-octulosonate (R03351, EC 2.7.7.38). Catalysed by 3-deoxy-manno-octulosonate cytidylyltransferase (CMP-KDO synthetase): kdsB (POR16_16590).

Reaction sequence 3:
1. UDP-glucose => UDP-glucuronate. UDP-glucose + H2O + 2 NAD+ <=> UDP-glucuronate + 2 NADH + 2 H+ (R00286, EC 1.1.1.22). Catalysed by UDPglucose 6-dehydrogenase: POR16_12530.
2. UDP-glucuronate => UDP-L-Ara4O. UDP-glucuronate + NAD+ <=> UDP-L-Ara4O + CO2 + NADH + H+ (R07658, EC 1.1.1.305). Catalysed by UDP-4-amino-4-deoxy-L-arabinose formyltransferase / UDP-glucuronic acid dehydrogenase (UDP-4-keto-hexauronic acid decarboxylating): arnA (POR16_12505).
3. UDP-L-Ara4O => UDP-L-Ara4N. UDP-L-Ara4O + L-Glutamate <=> UDP-L-Ara4N + 2-Oxoglutarate (R07659, EC 2.6.1.87). Catalysed by UDP-4-amino-4-deoxy-L-arabinose-oxoglutarate aminotransferase: arnB (POR16_12495).
4. UDP-L-Ara4N => UDP-L-Ara4FN. 10-Formyltetrahydrofolate + UDP-L-Ara4N <=> Tetrahydrofolate + UDP-L-Ara4FN (R07660, EC 2.1.2.13). Catalysed by UDP-4-amino-4-deoxy-L-arabinose formyltransferase / UDP-glucuronic acid dehydrogenase (UDP-4-keto-hexauronic acid decarboxylating): arnA.
5. UDP-L-Ara4FN => Undecaprenyl phosphate alpha-L-Ara4FN. UDP-L-Ara4FN + di-trans,poly-cis-Undecaprenyl phosphate <=> Undecaprenyl phosphate alpha-L-Ara4FN + UDP (R07661, EC 2.4.2.53). Catalysed by undecaprenyl-phosphate 4-deoxy-4-formamido-L-arabinose transferase: arnC (POR16_12500).
6. Undecaprenyl phosphate alpha-L-Ara4FN => Undecaprenyl phosphate alpha-L-Ara4N. Undecaprenyl phosphate alpha-L-Ara4FN + H2O <=> Undecaprenyl phosphate alpha-L-Ara4N + Formate (R07662, EC 3.5.1.-). Catalysed by undecaprenyl phosphate-alpha-L-ara4FN deformylase: POR16_12510.

Reaction sequence 4:
1. D-Glucose 1-phosphate => dTDP-glucose. dTTP + D-Glucose 1-phosphate <=> Diphosphate + dTDP-glucose (R02328, EC 2.7.7.24). Catalysed by glucose-1-phosphate thymidylyltransferase: rfbA (POR16_19535).
2. dTDP-glucose => dTDP-4-oxo-6-deoxy-D-glucose. dTDP-glucose <=> dTDP-4-oxo-6-deoxy-D-glucose + H2O (R06513, EC 4.2.1.46). Catalysed by dTDP-glucose 4,6-dehydratase: rfbB (POR16_19525), rfbB (POR16_24260).
3. dTDP-4-oxo-6-deoxy-D-glucose <=> dTDP-4-dehydro-beta-L-rhamnose (R06514, EC 5.1.3.13). Catalysed by dTDP-4-dehydrorhamnose 3,5-epimerase: rfbC (POR16_19545), rfbC (POR16_24265).
4. dTDP-4-dehydro-beta-L-rhamnose => dTDP-L-rhamnose. dTDP-L-rhamnose + NADP+ <=> dTDP-4-dehydro-beta-L-rhamnose + NADPH + H+ (R02777, EC 1.1.1.133). Catalysed by dTDP-4-dehydrorhamnose reductase: rfbD (POR16_19530), POR16_21735.

Reaction sequence 5:
1. 1,6-Anhydro-N-acetyl-beta-muramate => N-Acetylmuramic acid 6-phosphate. ATP + 1,6-Anhydro-N-acetyl-beta-muramate + H2O <=> ADP + N-Acetylmuramic acid 6-phosphate (R12755, EC 2.7.1.170). Catalysed by anhydro-N-acetylmuramic acid kinase: POR16_22195.
2. N-Acetylmuramic acid 6-phosphate => N-Acetylmuramate. N-Acetylmuramic acid 6-phosphate + H2O <=> N-Acetylmuramate + Orthophosphate (R11785, EC 3.1.3.105). Catalysed by N-acetyl-D-muramate 6-phosphate phosphatase: mupP (POR16_07030).
3. N-Acetylmuramate => N-Acetylmuramic acid alpha-1-phosphate. N-Acetylmuramate + ATP <=> N-Acetylmuramic acid alpha-1-phosphate + ADP (R11024, EC 2.7.1.221). Catalysed by N-acetylmuramate 1-kinase: POR16_22725.
4. N-Acetylmuramic acid alpha-1-phosphate => UDP-N-acetylmuramate. N-Acetylmuramic acid alpha-1-phosphate + UTP <=> UDP-N-acetylmuramate + Diphosphate (R11025, EC 2.7.7.99). Catalysed by N-acetyl-alpha-D-muramate 1-phosphate uridylyltransferase: POR16_22720.

Reaction sequence 6:
1. alpha-D-Glucose => alpha-D-Glucose 6-phosphate. ATP + alpha-D-Glucose <=> ADP + alpha-D-Glucose 6-phosphate (R01786, EC 2.7.1.2). Catalysed by glucokinase: POR16_18710.
2. alpha-D-Glucose 6-phosphate => D-Glucose 1-phosphate. D-Glucose 1-phosphate <=> alpha-D-Glucose 6-phosphate (R00959, EC 5.4.2.2). Catalysed by phosphoglucomutase: POR16_13075; phosphomannomutase / phosphoglucomutase: POR16_00155.
3. D-Glucose 1-phosphate => UDP-glucose. UTP + D-Glucose 1-phosphate <=> Diphosphate + UDP-glucose (R00289, EC 2.7.7.9). Catalysed by UTP--glucose-1-phosphate uridylyltransferase: galU (POR16_13325).

Reaction sequence 7:
1. UDP-N-acetyl-alpha-D-glucosamine => UDP-2-acetamido-4-dehydro-2,6-dideoxyglucose. UDP-N-acetyl-alpha-D-glucosamine <=> UDP-2-acetamido-4-dehydro-2,6-dideoxyglucose + H2O (R10266, EC 4.2.1.135). Catalysed by UDP-N-acetylglucosamine 4,6-dehydratase: POR16_07105.
2. UDP-2-acetamido-4-dehydro-2,6-dideoxyglucose => UDP-2-acetamido-2,6-dideoxy-alpha-D-glucose. UDP-2-acetamido-4-dehydro-2,6-dideoxyglucose + NADPH + H+ <=> UDP-2-acetamido-2,6-dideoxy-alpha-D-glucose + NADP+ (R12556, EC 1.1.1.426). Catalysed by UDP-N-acetyl-alpha-D-quinovosamine dehydrogenase: POR16_07095. Alternatively: UDP-2-acetamido-4-dehydro-2,6-dideoxyglucose + NADH + H+ <=> UDP-2-acetamido-2,6-dideoxy-alpha-D-glucose + NAD+ (R12760, EC 1.1.1.426). Catalysed by UDP-N-acetyl-alpha-D-quinovosamine dehydrogenase: POR16_07095.

Reaction sequence 8:
1. D-Fructose 6-phosphate <=> D-Mannose 6-phosphate. D-Mannose 6-phosphate <=> D-Fructose 6-phosphate (R00772, EC 5.3.1.8). Catalysed by mannose-1-phosphate guanylyltransferase / mannose-6-phosphate isomerase: POR16_15075, POR16_18980.
2. D-Mannose 6-phosphate <=> D-Mannose 1-phosphate (R01818, EC 5.4.2.8). Catalysed by phosphomannomutase / phosphoglucomutase: POR16_00155.
3. D-Mannose 1-phosphate => GDP-mannose. GTP + D-Mannose 1-phosphate <=> Diphosphate + GDP-mannose (R00885, EC 2.7.7.13). Catalysed by mannose-1-phosphate guanylyltransferase / mannose-6-phosphate isomerase: POR16_15075, POR16_18980.

Reaction sequence 9:
1. GDP-mannose => GDP-4-dehydro-6-deoxy-D-mannose. GDP-mannose <=> GDP-4-dehydro-6-deoxy-D-mannose + H2O (R00888, EC 4.2.1.47). Catalysed by GDPmannose 4,6-dehydratase: gmd (POR16_19795).
2. GDP-4-dehydro-6-deoxy-D-mannose => GDP-6-deoxy-D-mannose. GDP-6-deoxy-D-mannose + NAD+ <=> GDP-4-dehydro-6-deoxy-D-mannose + NADH + H+ (R03397, EC 1.1.1.281). Catalysed by GDP-4-dehydro-6-deoxy-D-mannose reductase: POR16_19790. Alternatively: GDP-6-deoxy-D-mannose + NADP+ <=> GDP-4-dehydro-6-deoxy-D-mannose + NADPH + H+ (R03399, EC 1.1.1.281). Catalysed by GDP-4-dehydro-6-deoxy-D-mannose reductase: POR16_19790.

Reaction sequence 10 (genes listed for only part of it):
1. Sedoheptulose 7-phosphate <=> D-glycero-beta-D-manno-Heptose 7-phosphate (R05645, EC 5.3.1.28). Catalysed by D-sedoheptulose 7-phosphate isomerase: POR16_04780.
2. D-glycero-beta-D-manno-Heptose 7-phosphate => D-glycero-beta-D-manno-Heptose 1,7-bisphosphate. ATP + D-glycero-beta-D-manno-Heptose 7-phosphate <=> ADP + D-glycero-beta-D-manno-Heptose 1,7-bisphosphate (R05646, EC 2.7.1.167). Catalysed by D-beta-D-heptose 7-phosphate kinase / D-beta-D-heptose 1-phosphate adenosyltransferase: hldE (POR16_02375).
3. D-glycero-beta-D-manno-Heptose 1,7-bisphosphate => D-glycero-beta-D-manno-Heptose 1-phosphate. D-glycero-beta-D-manno-Heptose 1,7-bisphosphate + H2O <=> D-glycero-beta-D-manno-Heptose 1-phosphate + Orthophosphate (R05647, EC 3.1.3.82). Catalysed by D-glycero-D-manno-heptose 1,7-bisphosphate phosphatase: gmhB (POR16_25455).
4. D-glycero-beta-D-manno-Heptose 1-phosphate => ADP-D-glycero-beta-D-manno-heptose. ATP + D-glycero-beta-D-manno-Heptose 1-phosphate <=> Diphosphate + ADP-D-glycero-beta-D-manno-heptose (R05644, EC 2.7.7.70). Catalysed by D-beta-D-heptose 7-phosphate kinase / D-beta-D-heptose 1-phosphate adenosyltransferase: hldE.
5. ADP-D-glycero-beta-D-manno-heptose => ADP-L-glycero-beta-D-manno-heptose. Reaction R05176. No gene is listed for this step.

Reaction sequence 11 (genes listed for only part of it):
1. Sedoheptulose 7-phosphate <=> D-glycero-alpha-D-manno-Heptose 7-phosphate (R09769, EC 5.3.1.28). Catalysed by D-sedoheptulose 7-phosphate isomerase: POR16_04780.
2. D-glycero-alpha-D-manno-Heptose 7-phosphate => D-glycero-alpha-D-manno-Heptose 1,7-bisphosphate. Reaction R09770. No gene is listed for this step.
3. D-glycero-alpha-D-manno-Heptose 1,7-bisphosphate => D-glycero-alpha-D-manno-Heptose 1-phosphate. D-glycero-alpha-D-manno-Heptose 1,7-bisphosphate + H2O <=> D-glycero-alpha-D-manno-Heptose 1-phosphate + Orthophosphate (R09771, EC 3.1.3.83). Catalysed by D-glycero-D-manno-heptose 1,7-bisphosphate phosphatase: gmhB.
4. D-glycero-alpha-D-manno-Heptose 1-phosphate => GDP-D-glycero-alpha-D-manno-heptose. Reaction R09772. No gene is listed for this step.

Further reactions:
- CDP-4-dehydro-6-deoxy-D-glucose => CDP-4-dehydro-3,6-dideoxy-D-glucose. CDP-4-dehydro-3,6-dideoxy-D-glucose + NAD+ + H2O <=> CDP-4-dehydro-6-deoxy-D-glucose + NADH + H+ (R03391, EC 1.17.1.1). Catalysed by CDP-4-dehydro-6-deoxyglucose reductase, E3: POR16_01185.
- CDP-4-dehydro-6-deoxy-D-glucose => CDP-4-dehydro-3,6-dideoxy-D-glucose. CDP-4-dehydro-3,6-dideoxy-D-glucose + NADP+ + H2O <=> CDP-4-dehydro-6-deoxy-D-glucose + NADPH + H+ (R03392, EC 1.17.1.1). Catalysed by CDP-4-dehydro-6-deoxyglucose reductase, E3: POR16_01185.
- UDP-N-acetyl-alpha-D-glucosamine <=> UDP-N-acetyl-D-mannosamine (R00420, EC 5.1.3.14). Catalysed by UDP-N-acetylglucosamine 2-epimerase (non-hydrolysing): POR16_19105.
- UDP-glucose <=> UDP-alpha-D-galactose (R00291, EC 5.1.3.2). Catalysed by UDP-glucose 4-epimerase: POR16_21730.
- GDP-mannose => GDP-D-mannuronate. GDP-mannose + H2O + 2 NAD+ <=> GDP-D-mannuronate + 2 NADH + 2 H+ (R00880, EC 1.1.1.132). Catalysed by GDP-mannose 6-dehydrogenase: POR16_18925.
- alpha-D-Glucose 6-phosphate <=> D-Fructose 6-phosphate (R13199, EC 5.3.1.9). Catalysed by glucose-6-phosphate isomerase: POR16_20045.
- N-Acetyl-D-glucosamine => N-Acetyl-alpha-D-glucosamine 1-phosphate. N-Acetyl-D-glucosamine + ATP <=> N-Acetyl-alpha-D-glucosamine 1-phosphate + ADP (R08968, EC 2.7.1.162, 2.7.1.-). Catalysed by N-acetylmuramate 1-kinase: POR16_22725.
- D-Fructose => D-Fructose 6-phosphate. ATP + D-Fructose <=> ADP + D-Fructose 6-phosphate (R00760, EC 2.7.1.4). Catalysed by fructokinase: POR16_11565.

The pathway described above: Biosynthesis of nucleotide sugars - Pseudomonas coronafaciens pv. oryzae
KEGG pathway pcof01250
Class: Pathway map

Modules complete in this genome:
- CMP-KDO biosynthesis, ribulose-5P => CMP-KDO (M00063)
- UDP-Glc biosynthesis, Glc => UDP-Glc (M00549)
- Und-P-alpha-L-Ara4N biosynthesis, UDP-Glc => UDP-L-Ara4FN => Und-P-alpha-L-Ara4N (M00761)
- dTDP-L-Rha biosynthesis, Glc-1P => dTDP-L-Rha (M00793)
- UDP-GlcNAc biosynthesis, prokaryotes, Fru-6P => UDP-GlcNAc (M00909)
- UDP-MurNAc biosynthesis, Fru-6P => UDP-MurNAc (M00995)
- UDP-QuiNAc biosynthesis, UDP-GlcNAc => UDP-QuiNAc (M01009)
- UDP-MurNAc biosynthesis, anhMurNAc => UDP-MurNAc (M00996)
- GDP-Man biosynthesis, Fru-6P => GDP-Man (M01000)
- GDP-D-Rha biosynthesis, GDP-Man => GDP-D-Rha (M01018)
